Reactions with no subsystem in Streptomyces coelicolor (strain ATCC BAA-471 / A3(2) / M145) (part 3 of 5)
Subsystem of Path2Models BMID000000140248, a genome-scale metabolic model of Streptomyces coelicolor (strain ATCC BAA-471 / A3(2) / M145). It holds 649 reactions and 686 genes.

257. ALPHA-KETOBUTYRATE-DEHYDROG-RXN
   2-oxobutanoate + CoA + NAD(+) <-> propanoyl-CoA + CO(2) + NADH(2-)  (intracellular)

258. MNXR61491_i, EC 2.1.3.1
   pyruvate + (S)-methylmalonyl-CoA <-> oxaloacetate + propanoyl-CoA  (intracellular)
   Genes: MetaCyc_SCO5535_MONOMER

259. MNXR62082_i, EC 2.3.1.-
   phosphate + propanoyl-CoA <-> CoA + propanoyl phosphate  (intracellular)
   Genes: MetaCyc_SCO5425_MONOMER

260. MNXR62002_i, EC 2.8.3.-
   (R)-lactate + propanoyl-CoA <-> lactoyl-CoA(4-) + propionate  (intracellular)

261. MNXR62077_i, EC 6.2.1.17
   diphosphate(3-) + AMP + propanoyl-CoA <-> CoA + ATP + propionate  (intracellular)
   Genes: MetaCyc_SCO3563_MONOMER

262. MNXR62080_i, EC 6.4.1.3
   H(+) + ADP + phosphate + (S)-methylmalonyl-CoA <-> ATP + bicarbonate + propanoyl-CoA  (intracellular)
   Genes: MetaCyc_SCO2776_MONOMER or MetaCyc_SCO2777_MONOMER or MetaCyc_SCO4380_MONOMER or MetaCyc_SCO4381_MONOMER or MetaCyc_SCO4921_MONOMER or MetaCyc_SCO4926_MONOMER

263. MNXR62030_i, EC 6.4.1.4
   H(+) + ADP + phosphate + 3-methylglutaconyl-CoA <-> ATP + bicarbonate + 3-methylcrotonyl-CoA  (intracellular)
   Genes: MetaCyc_SCO2776_MONOMER or MetaCyc_SCO2777_MONOMER

264. MNXR6776_i, EC 4.1.1.31
   oxaloacetate + phosphate <-> bicarbonate + phosphoenolpyruvate  (intracellular)
   Genes: MetaCyc_SCO3127_MONOMER

265. MNXR61852_i, EC 6.4.1.2
   H(+) + ADP + phosphate + malonyl-CoA <-> acetyl-CoA(4-) + ATP + bicarbonate  (intracellular)
   Genes: MetaCyc_SCO2445_MONOMER

266. MNXR20175_i, EC 6.3.4.14
   H(+) + a carboxylated-biotinylated [BCCP dimer] + ADP + phosphate <-> ATP + bicarbonate + a biotinylated [BCCP dimer]  (intracellular)

267. MNXR22522_i
   2 H2O + acetyl-CoA(4-) <-> 5 H(+) + CoA + glyoxylate  (intracellular)

268. MNXR3074_i, EC 4.1.3.1
   D-threo-isocitrate(3-) <-> succinate(2-) + glyoxylate  (intracellular)
   Genes: MetaCyc_SCO0982_MONOMER

269. R14-RXN
   (+)-ureidoglycolate: C3H6N2O4 <-> glyoxylate + urea  (intracellular)

270. RXN1UA-91
   O-succinyl-L-homoserinate(1-) + L-cysteine zwitterion <-> succinate(2-) + L-cystathionine dizwitterion  (intracellular)

271. MNXR20243_i, EC 2.5.1.-
   O-phosphonato-L-homoserine(2-) + L-cysteine zwitterion <-> L-cystathionine dizwitterion + phosphate  (intracellular)

272. MNXR64189_i, EC 1.3.5.1
   succinate(2-) + L-glutamine residue <-> an ubiquinol + fumarate(2-)  (intracellular)
   Genes: MetaCyc_SCO4856_MONOMER

273. MNXR61961_i, EC 1.1.5.2
   beta-D-glucose + L-glutamine residue <-> an ubiquinol + D-glucono-1,5-lactone  (intracellular)

274. NADH-DEHYDROG-RXN
   L-glutamine residue + NADH(2-) <-> an ubiquinol + NAD(+)  (intracellular)
   Genes: MetaCyc_SCO3392_MONOMER or MetaCyc_SCO4562_MONOMER or MetaCyc_SCO4563_MONOMER or MetaCyc_SCO4564_MONOMER or MetaCyc_SCO4565_MONOMER or MetaCyc_SCO4566_MONOMER or MetaCyc_SCO4567_MONOMER or MetaCyc_SCO4568_MONOMER or MetaCyc_SCO4569_MONOMER or MetaCyc_SCO4570_MONOMER or MetaCyc_SCO4571_MONOMER or MetaCyc_SCO4572_MONOMER or MetaCyc_SCO4573_MONOMER or MetaCyc_SCO4574_MONOMER or MetaCyc_SCO4575_MONOMER or MetaCyc_SCO4599_MONOMER or MetaCyc_SCO4600_MONOMER or MetaCyc_SCO4602_MONOMER or MetaCyc_SCO4603_MONOMER or MetaCyc_SCO4604_MONOMER or MetaCyc_SCO4605_MONOMER or MetaCyc_SCO4606_MONOMER or MetaCyc_SCO4607_MONOMER or MetaCyc_SCO4608_MONOMER or MetaCyc_SCO6560_MONOMER or MetaCyc_SCO6954_MONOMER

275. MNXR61449_i, EC 1.10.2.2
   2 a reduced c-type cytochrome + L-glutamine residue <-> an ubiquinol + 2 ferricytochrome c  (intracellular)
   Genes: MetaCyc_SCO7236_MONOMER or MetaCyc_SCO7120_MONOMER

276. MNXR62045_i, EC 1.6.5.3
   5 H(+) + NADH(2-) + L-glutamine residue <-> 4 H(+) + an ubiquinol + NAD(+)  (intracellular)
   Genes: MetaCyc_SCO3392_MONOMER or MetaCyc_SCO4562_MONOMER or MetaCyc_SCO4563_MONOMER or MetaCyc_SCO4564_MONOMER or MetaCyc_SCO4565_MONOMER or MetaCyc_SCO4566_MONOMER or MetaCyc_SCO4567_MONOMER or MetaCyc_SCO4568_MONOMER or MetaCyc_SCO4569_MONOMER or MetaCyc_SCO4570_MONOMER or MetaCyc_SCO4571_MONOMER or MetaCyc_SCO4572_MONOMER or MetaCyc_SCO4573_MONOMER or MetaCyc_SCO4574_MONOMER or MetaCyc_SCO4575_MONOMER or MetaCyc_SCO4599_MONOMER or MetaCyc_SCO4600_MONOMER or MetaCyc_SCO4602_MONOMER or MetaCyc_SCO4603_MONOMER or MetaCyc_SCO4604_MONOMER or MetaCyc_SCO4605_MONOMER or MetaCyc_SCO4606_MONOMER or MetaCyc_SCO4607_MONOMER or MetaCyc_SCO4608_MONOMER or MetaCyc_SCO6560_MONOMER or MetaCyc_SCO6954_MONOMER

277. NADPPHOSPHAT-RXN
   H2O + NADP(+) <-> NAD(+) + phosphate  (intracellular)

278. MNXR63996_i
   2 H(+) + NADH(2-) + actinorhodin intermediate + dioxygen + flavin mononucleotide <-> actinorhodin + FMNH2 + NAD(+)  (intracellular)
   Genes: MetaCyc_SCO5092_MONOMER or MetaCyc_SCO5080_MONOMER

279. RXN1A0-6115
   HBM: C9H8N2O2 + flavin mononucleotide + NADP(+) <-> HBC: C9H6N2O2 + FMNH2 + NADPH  (intracellular)
   Genes: MetaCyc_SCO5882_MONOMER

280. MNXR62101_i, EC 1.16.8.1
   3 H(+) + flavin mononucleotide + 2 cob(I)yrinate a,c-diamide <-> FMNH2 + 2 cob(II)yrinic acid a,c diamide(4-)  (intracellular)

281. R106-RXN
   crotonoyl-CoA(4-) + NADH(2-) <-> butanoyl-CoA + NAD(+)  (intracellular)

282. MNXR22552_i, EC 1.1.1.-
   NADH(2-) + CO(2) + D-ribulose 5-phosphate(2-) <-> 6-phosphonatooxy-D-gluconate + NAD(+)  (intracellular)

283. MNXR20704_i, EC 1.2.1.3
   H2O + octanal + NAD(+) <-> 2 H(+) + NADH(2-) + octanoate  (intracellular)
   Genes: MetaCyc_SCO1174_MONOMER or MetaCyc_SCO1706_MONOMER or MetaCyc_SCO3420_MONOMER or MetaCyc_SCO4913_MONOMER

284. MNXR61936_i, EC 1.3.1.76
   2 H(+) + NADH(2-) + sirohydrochlorin <-> H(+) + precorrin-2(7-) + NAD(+)  (intracellular)

285. MNXR4115_i, EC 2.1.1.130
   H(+) + precorrin-3A(7-) + S-adenosyl-L-homocysteine <-> S-adenosyl-L-methionine + precorrin-2(7-)  (intracellular)
   Genes: MetaCyc_SCO1853_MONOMER

286. MNXR1632_i, EC 2.1.1.64
   H(+) + S-adenosyl-L-homocysteine + ubiquinol-8 <-> S-adenosyl-L-methionine + 3-demethylubiquinol-8  (intracellular)

287. TRNA-GUANINE-N1--METHYLTRANSFERASE-RXN
   polynucleotide + a tRNA: + S-adenosyl-L-methionine <-> S-adenosyl-L-homocysteine + tRNA containing N1-methylguanine:  (intracellular)
   Genes: MetaCyc_SCO5594_MONOMER

288. S-adenosyl-L-methionine:(E)-prop-1-ene-1,2,3-tricarboxylate 2'-O-methyltransferase (MNXR441_i), EC 2.1.1.144
   trans-aconitate(3-) + S-adenosyl-L-methionine <-> S-adenosyl-L-homocysteine + (2E)-3-(methoxycarbonyl)pent-2-enedioate(2-)  (intracellular)
   Genes: MetaCyc_SCO3132_MONOMER

289. MNXR63990_i, EC 2.8.1.8
   2 5'-deoxyadenosine + 2 L-methionine zwitterion + a [lipoyl-carrier protein] N6-lipoyl-L-lysine <-> 2 S-adenosyl-L-methionine + a [lipoyl-carrier protein] N6-octanoyl-L-lysine + 2 hydrogen sulfide  (intracellular)
   Genes: MetaCyc_SCO2194_MONOMER

290. MNXR63989_i, EC 2.3.1.181
   an octanoyl-[acp] + lipoylprotein <-> a [lipoyl-carrier protein] N6-octanoyl-L-lysine + holo-[acyl-carrier protein]  (intracellular)
   Genes: MetaCyc_SCO2193_MONOMER

291. MNXR37201_i, EC 2.3.1.-
   holo-[acyl-carrier protein] + Kdo2-lipid A(6-) <-> (KDO)2-(lauroyl)-lipid IVA + a myristoyl-[acp]  (intracellular)

292. MNXR37202_i, EC 2.3.1.-
   (KDO)2-(palmitoleoyl-myristoyl)-lipid A + holo-[acyl-carrier protein] <-> a myristoyl-[acp] + (KDO)2-(palmitoleoyl)-lipid IVA  (intracellular)

293. MNXR37224_i, EC 2.3.1.-
   (KDO)2-(palmitoleoyl)-lipid IVA + holo-[acyl-carrier protein] <-> a palmitoleoyl-[acp] + (KDO)2-lipid IVA  (intracellular)

294. GLYCEROL-3-P-ACYLTRANSFER-RXN
   sn-glycerol 3-phosphate(2-) + acyl-[acyl-carrier protein] <-> holo-[acyl-carrier protein] + 1-acyl-sn-glycerol 3-phosphate  (intracellular)

295. acyl-ACP:1-acyl-sn-glycerol-3-phosphate 2-O-acyltransferase (MNXR61131_i), EC 2.3.1.51
   a 1,2-diacylglycerol-3-phosphate + holo-[acyl-carrier protein] <-> 1-acyl-sn-glycerol 3-phosphate + acyl-[acyl-carrier protein]  (intracellular)
   Genes: MetaCyc_SCO1228_MONOMER or MetaCyc_SCO1566_MONOMER or MetaCyc_SCO2122_MONOMER

296. MNXR62017_i, EC 2.3.1.39
   H(+) + holo-[acyl-carrier protein] + malonyl-CoA <-> CoA + a malonyl-[acp]  (intracellular)
   Genes: MetaCyc_SCO2387_MONOMER or MetaCyc_SCO2389_MONOMER

297. 3-OXOACYL-ACP-COA-SYNTHIII-RXN (_3-OXOACYL-ACP-COA-SYNTHIII-RXN)
   a malonyl-[acp] + acetyl-CoA(4-) <-> acetoacetyl-ACP: + CoA + CO(2)  (intracellular)

298. MNXR63205_i, EC 2.3.1.170
   4 H(+) + 4-coumaroyl-CoA + NADPH + 3 malonyl-CoA <-> 4 CoA + 3 CO(2) + isoliquiritigenin + H2O + NADP(+)  (intracellular)
   Genes: MetaCyc_SCO7671_MONOMER

299. pyruvate carboxy-lyase (acetaldehyde-forming) (MNXR4550_i), EC 4.1.1.1, 4.1.1.7, 4.1.1.72, 4.1.1.74, 4.1.1.82
   H(+) + pyruvate <-> CO(2) + acetaldehyde  (intracellular)
   Genes: MetaCyc_SCO5512_MONOMER

300. R24-RXN
   oxalatosuccinate(3-) <-> 2-oxoglutarate + CO(2)  (intracellular)

301. SUCCORN-AMINOTRANSFERASE-RXN
   N(2)-succinyl-L-ornithinate(1-) + 2-oxoglutarate <-> N-succinyl-L-glutamic 5-semialdehyde(2-) + L-glutamate  (intracellular)
   Genes: MetaCyc_SCO1223_MONOMER or MetaCyc_SCO1284_MONOMER

302. RXN1UA-6039
   N-formyl-L-glutamate(2-) + H2O <-> formate + L-glutamate  (intracellular)
   Genes: MetaCyc_SCO3072_MONOMER

303. glycinamide ribonucleotide transformylase (MNXR2552_i), EC 2.1.2.-
   H(+) + N(2)-formyl-N(1)-(5-phospho-D-ribosyl)glycinamide(2-) + ADP + phosphate <-> ATP + formate + N(1)-(5-phospho-D-ribosyl)glycinamide(1-)  (intracellular)

304. MNXR52040_i, EC 1.1.5.6
   2 H(+) + formate + a menaquinone <-> H(+) + CO(2) + a menaquinol  (intracellular)
   Genes: MetaCyc_SCO6561_MONOMER

305. MNXR52452_i, EC 1.1.5.4
   a menaquinol + oxaloacetate <-> a menaquinone + (S)-malate  (intracellular)

306. MNXR52426_i, EC 1.7.5.1
   2 H(+) + nitrite + H2O + a menaquinone <-> 2 H(+) + nitrate + a menaquinol  (intracellular)
   Genes: MetaCyc_SCO0216_MONOMER or MetaCyc_SCO0217_MONOMER or MetaCyc_SCO0218_MONOMER or MetaCyc_SCO0219_MONOMER or MetaCyc_SCO2473_MONOMER or MetaCyc_SCO4947_MONOMER or MetaCyc_SCO4948_MONOMER or MetaCyc_SCO4949_MONOMER or MetaCyc_SCO4950_MONOMER or MetaCyc_SCO6532_MONOMER or MetaCyc_SCO6533_MONOMER or MetaCyc_SCO6534_MONOMER or MetaCyc_SCO6535_MONOMER

307. MNXR52032_i, EC 1.8.5.3
   H2O + dimethyl sulfide + a menaquinone <-> a menaquinol + dimethyl sulfoxide  (intracellular)

308. MNXR52112_i, EC 1.3.5.4
   succinate(2-) + a menaquinone <-> a menaquinol + fumarate(2-)  (intracellular)
   Genes: MetaCyc_SCO4856_MONOMER

309. RXN0-2081
   nitrate + ubiquinol-10: C59H94O4 <-> Ubiquinone-10 + nitrite + H2O  (intracellular)
   Genes: MetaCyc_SCO0216_MONOMER or MetaCyc_SCO0217_MONOMER or MetaCyc_SCO0218_MONOMER or MetaCyc_SCO0219_MONOMER or MetaCyc_SCO2473_MONOMER or MetaCyc_SCO4947_MONOMER or MetaCyc_SCO4948_MONOMER or MetaCyc_SCO4949_MONOMER or MetaCyc_SCO4950_MONOMER or MetaCyc_SCO6532_MONOMER or MetaCyc_SCO6533_MONOMER or MetaCyc_SCO6534_MONOMER or MetaCyc_SCO6535_MONOMER

310. NRFMULTI-RXN
   nitrite <-> NH4(+)  (intracellular)

311. R314-RXN
   nicotinamide + H2O <-> NH4(+) + nicotinate  (intracellular)
   Genes: MetaCyc_SCO7601_MONOMER or MetaCyc_SCO7179_MONOMER or MetaCyc_SCO6344_MONOMER or MetaCyc_SCO1172_MONOMER or MetaCyc_SCO2825_MONOMER

312. RXN1UA-6034
   N-formimidoyl-L-glutamate(1-) + H2O <-> N-formyl-L-glutamate(2-) + NH4(+)  (intracellular)
   Genes: MetaCyc_SCO3071_MONOMER

313. RXN1UA-1624
   L-isoleucine zwitterion + H2O + NADP(+) <-> NADPH + NH4(+) + (S)-3-methyl-2-oxovalerate  (intracellular)
   Genes: MetaCyc_SCO4089_MONOMER

314. MNXR37222_i, EC 2.5.1.61
   4 H(+) + H2O + 4 porphobilinogen(1-) <-> 4 H(+) + 4 NH4(+) + hydroxymethylbilane  (intracellular)
   Genes: MetaCyc_SCO3318_MONOMER or MetaCyc_SCO7343_MONOMER

315. MNXR32575_i, EC 4.2.1.75
   H2O + uroporphyrinogen III(8-) <-> hydroxymethylbilane  (intracellular)
   Genes: MetaCyc_SCO3317_MONOMER

316. L-ASPARTATE-OXIDASE-RXN
   dioxygen + H2O + L-aspartate(1-) <-> NH4(+) + hydrogen peroxide + oxaloacetate  (intracellular)
   Genes: MetaCyc_SCO3382_MONOMER

317. Adenylyl-sulfate:ammonia adenylyltransferase (MNXR8325_i), EC 2.7.7.51
   2 H(+) + adenosine 5'-phosphoramidate(1-) + sulfate <-> NH4(+) + adenosine 5'-phosphosulfate  (intracellular)

318. MNXR20688_i
   H(+) + glutathione-sulfite + AMP <-> adenosine 5'-phosphosulfate + glutathione  (intracellular)

319. MNXR20437_i, EC 2.5.1.18
   glutathione + RX <-> HX + a glutathione-toxin conjugate  (intracellular)

320. D-Amino-acid:oxygen oxidoreductase (deaminating) (MNXR14787_i), EC 1.4.3.2, 1.4.3.3
   H2O + dioxygen + a D-amino acid <-> NH4(+) + hydrogen peroxide + a 2-oxocarboxylate  (intracellular)
   Genes: MetaCyc_SCO6740_MONOMER

321. L-Ornithine:2-oxo-acid aminotransferase (MNXR14790_i), EC 2.6.1.13
   L-ornithinium(1+) + a 2-oxocarboxylate <-> L-glutamic 5-semialdehyde zwitterion + an L-amino acid  (intracellular)
   Genes: MetaCyc_SCO1223_MONOMER or MetaCyc_SCO1284_MONOMER

322. MNXR61958_i, EC 2.3.2.2
   5-L-glutamyl amino acid + a peptide <-> a (5-L-glutamyl)-L-peptide + an L-amino acid  (intracellular)
   Genes: MetaCyc_SCO5945_MONOMER or MetaCyc_SCO6407_MONOMER or MetaCyc_SCO6444_MONOMER

323. MNXR37242_i
   H(+) + ATP + NADPH + L-glutamate <-> L-glutamic 5-semialdehyde zwitterion + NADP(+) + ADP + phosphate  (intracellular)

324. RXN1F-153
   zeaxanthin + NADPH + dioxygen <-> antheraxanthin + NADP(+) + H2O  (intracellular)

325. RXN-314
   all-trans-violaxanthin + NADP(+) + H2O <-> antheraxanthin + NADPH + dioxygen  (intracellular)

326. RXN-325
   antheraxanthin + NADP(+) + H2O <-> zeaxanthin + NADPH + dioxygen  (intracellular)

327. beta-carotene,NADH:oxygen oxidoreductase (3,3'-hydroxylating) (MNXR9390_i), EC 1.14.13.129
   2 H2O + zeaxanthin + 2 NAD(+) <-> 2 H(+) + 2 NADH(2-) + 2 dioxygen + all-trans-beta-carotene  (intracellular)

328. (S)-Propane-1,2-diol:NAD+ oxidoreductase (MNXR645_i), EC 1.1.1.77
   H(+) + NADH(2-) + (S)-lactaldehyde <-> (S)-propane-1,2-diol + NAD(+)  (intracellular)

329. MNXR22555_i, EC 1.2.1.3
   H2O + D-glyceraldehyde 3-phosphate + NAD(+) <-> 2 H(+) + NADH(2-) + 3-phospho-D-glycerate  (intracellular)
   Genes: MetaCyc_SCO1174_MONOMER or MetaCyc_SCO1706_MONOMER or MetaCyc_SCO3420_MONOMER or MetaCyc_SCO4913_MONOMER

330. MNXR37190_i, EC 1.1.1.17
   H(+) + NADH(2-) + beta-D-fructofuranose 6-phosphate(2-) <-> NAD(+) + D-mannitol 1-phosphate  (intracellular)

331. MNXR5767_i, EC 1.1.1.-, 1.1.1.41
   H(+) + NADH(2-) + oxalatosuccinate(3-) <-> D-threo-isocitrate(3-) + NAD(+)  (intracellular)

332. MNXR444_i, EC 4.2.1.3
   H2O + cis-aconitate(3-) <-> D-threo-isocitrate(3-)  (intracellular)
   Genes: MetaCyc_SCO5999_MONOMER

333. MNXR3069_i, EC 1.1.1.42
   D-threo-isocitrate(3-) + NADP(+) <-> CO(2) + 2-oxoglutarate + NADPH  (intracellular)
   Genes: MetaCyc_SCO7000_MONOMER

334. 4-Hydroxy-L-glutamate:2-oxoglutarate aminotransferase (MNXR33771_i), EC 2.6.1.1, 2.6.1.23
   2-oxoglutarate + 4-hydroxy-L-glutamate(1-) <-> 4-hydroxy-2-oxoglutarate(2-) + L-glutamate  (intracellular)

335. MNXR37108_i, EC 6.3.2.17
   a tetrahydrofolate-glutamate + ATP + L-glutamate <-> a tetrahydrofolate-glutamate + ADP + phosphate  (intracellular)
   Genes: MetaCyc_SCO2614_MONOMER

336. RXN1A0-6194
   L-glutamate <-> L-3-methylglutamate: C6H11NO4  (intracellular)
   Genes: MetaCyc_SCO3215_MONOMER

337. RXN1A0-6173
   trans-2,3-epoxyhexanone-ser-thr-D-Trp-asp-asp-D-HPG-asp-gly-D-Asn-cdaPS2: + L-3-methylglutamate: C6H11NO4 + L-tryptophan zwitterion + 2 ATP + 2 Mg(2+) <-> trans-2,3-epoxy-hexanone-ser-thr-D-Trp-asp-asp-D-HPG-asp-gly-D-Asn-MeGlu-trp-cdaPS3: + 2 CO(2) + 2 ADP + 2 diphosphate(3-) + CDA peptide synthetase II:  (intracellular)
   Genes: MetaCyc_SCO3232_MONOMER

338. RXN-3902
   glutaryl-CoA(5-) <-> crotonoyl-CoA(4-) + CO(2) + 2 H(+)  (intracellular)
   Genes: MetaCyc_SCO2774_MONOMER or MetaCyc_SCO3051_MONOMER or MetaCyc_SCO6469_MONOMER or MetaCyc_SCO1428_MONOMER or MetaCyc_SCO1701_MONOMER or MetaCyc_SCO1750_MONOMER

339. RXN-3903
   crotonoyl-CoA(4-) + CoA + H2O <-> 2 acetyl-CoA(4-) + 2 H(+)  (intracellular)

340. MNXR61851_i, EC 2.3.1.9
   CoA + acetoacetyl-CoA <-> 2 acetyl-CoA(4-)  (intracellular)
   Genes: MetaCyc_SCO4502_MONOMER or MetaCyc_SCO6731_MONOMER or MetaCyc_SCO1324_MONOMER or MetaCyc_SCO6788_MONOMER or MetaCyc_SCO3079_MONOMER or MetaCyc_SCO6967_MONOMER or MetaCyc_SCO6701_MONOMER or MetaCyc_SCO6027_MONOMER or MetaCyc_SCO5399_MONOMER

341. MNXR63213_i, EC 2.3.1.174
   CoA + 3-oxoadipyl-CoA(5-) <-> acetyl-CoA(4-) + succinyl-CoA  (intracellular)
   Genes: MetaCyc_SCO3079_MONOMER or MetaCyc_SCO4502_MONOMER

342. MNXR63675_i
   CoA + benzoylsuccinyl-CoA <-> benzoyl-CoA + succinyl-CoA  (intracellular)

343. MNXR63852_i, EC 2.3.1.61
   H(+) + a [2-oxoglutarate dehydrogenase E2 protein] N6-dihydrolipoyl-L-lysine + succinyl-CoA <-> CoA + a [2-oxoglutarate dehydrogenase E2 protein] N6-S-succinyldihydrolipoyl-L-lysine  (intracellular)
   Genes: MetaCyc_SCO2181_MONOMER or MetaCyc_SCO7123_MONOMER

344. MNXR19607_i, EC 1.2.4.2
   2 H(+) + a [2-oxoglutarate dehydrogenase E2 protein] N6-lipoyl-L-lysine + 2-oxoglutarate <-> a [2-oxoglutarate dehydrogenase E2 protein] N6-S-succinyldihydrolipoyl-L-lysine + CO(2)  (intracellular)
   Genes: MetaCyc_SCO5281_MONOMER

345. RXN1A0-6095
   redL-KS-dodecanoyl-ACP2-malonyl thioester: <-> redL-ACP2-beta-ketomyristoyl thioester: + CO(2)  (intracellular)
   Genes: MetaCyc_SCO5892_MONOMER

346. RXN1A0-6097
   redL-ACP2-beta-ketomyristoyl thioester: + glycine <-> 4-keto-2-undecyl-4,5-dihydropyrrole: C14H25NO + CO(2) + RedL:  (intracellular)
   Genes: MetaCyc_SCO5892_MONOMER

347. MNXR24112_i, EC 1.2.4.1
   H(+) + pyruvate + a [pyruvate dehydrogenase E2 protein] N6-lipoyl-L-lysine <-> CO(2) + a [pyruvate dehydrogenase E2 protein] N6-S-acetyldihydrolipoyl-L-lysine  (intracellular)
   Genes: MetaCyc_SCO1269_MONOMER or MetaCyc_SCO1270_MONOMER or MetaCyc_SCO2183_MONOMER or MetaCyc_SCO2371_MONOMER or MetaCyc_SCO7124_MONOMER

348. MNXR24111_i, EC 2.3.1.12
   CoA + a [pyruvate dehydrogenase E2 protein] N6-S-acetyldihydrolipoyl-L-lysine <-> a [pyruvate dehydrogenase E2 protein] N6-dihydrolipoyl-L-lysine + acetyl-CoA(4-)  (intracellular)
   Genes: MetaCyc_SCO3815_MONOMER or MetaCyc_SCO3829_MONOMER

349. MNXR24110_i, EC 1.8.1.4
   H(+) + NADH(2-) + a [pyruvate dehydrogenase E2 protein] N6-lipoyl-L-lysine <-> a [pyruvate dehydrogenase E2 protein] N6-dihydrolipoyl-L-lysine + NAD(+)  (intracellular)
   Genes: MetaCyc_SCO0884_MONOMER or MetaCyc_SCO2180_MONOMER or MetaCyc_SCO4919_MONOMER

350. MNXR62107_i, EC 1.8.1.-
   H2O + NAD(+) + a primary alcohol <-> H(+) + NADH(2-) + alkyl hydroperoxide  (intracellular)
   Genes: MetaCyc_SCO5032_MONOMER

351. R04049 (MNXR1516_i), EC 1.1.1.125
   H(+) + NADH(2-) + 3-dehydro-2-deoxy-D-gluconate <-> 2-deoxy-D-gluconate + NAD(+)  (intracellular)
   Genes: MetaCyc_SCO3476_MONOMER

352. MNXR11142_i, EC 1.21.4.-, 1.21.4.1
   H(+) + NADH(2-) + D-proline zwitterion <-> 5-aminopentanoate + NAD(+)  (intracellular)

353. MNXR62112_i, EC 1.14.13.162
   H2O + NAD(+) + 5-oxo-1,2-campholide <-> H(+) + NADH(2-) + (1R,4R)-bornane-2,5-dione + dioxygen  (intracellular)

354. MNXR37199_i, EC 1.1.1.18
   H(+) + NADH(2-) + 2D-2,3,5/4,6-pentahydroxycyclohexanone <-> myo-inositol + NAD(+)  (intracellular)
   Genes: MetaCyc_SCO6984_MONOMER or MetaCyc_SCO7254_MONOMER

355. MNXR5353_i, EC 1.14.13.-
   H2O + benzyl alcohol + NAD(+) <-> H(+) + NADH(2-) + dioxygen + toluene  (intracellular)

356. MNXR61443_i, EC 1.1.1.178
   H(+) + NADH(2-) + 2-methylacetoacetyl-CoA(4-) <-> 2-methyl-3-hydroxybutyryl-CoA + NAD(+)  (intracellular)
   Genes: MetaCyc_SCO4169_MONOMER or MetaCyc_SCO7363_MONOMER

357. MNXR64201_i, EC 4.2.1.17
   H2O + 2-methylbut-2-enoyl-CoA <-> 2-methyl-3-hydroxybutyryl-CoA  (intracellular)
   Genes: MetaCyc_SCO1838_MONOMER or MetaCyc_SCO6748_MONOMER or MetaCyc_SCO5459_MONOMER or MetaCyc_SCO0364_MONOMER or MetaCyc_SCO4384_MONOMER or MetaCyc_SCO4930_MONOMER or MetaCyc_SCO5144_MONOMER or MetaCyc_SCO5979_MONOMER or MetaCyc_SCO6732_MONOMER or MetaCyc_SCO6789_MONOMER

358. MNXR20330_i, EC 1.3.1.9
   H(+) + NADH(2-) + a trans-2-enoyl-[acyl-carrier protein] <-> a 2,3,4-saturated fatty acyl-[acp] + NAD(+)  (intracellular)
   Genes: MetaCyc_SCO0330_MONOMER or MetaCyc_SCO0548_MONOMER or MetaCyc_SCO1246_MONOMER or MetaCyc_SCO1266_MONOMER or MetaCyc_SCO1271_MONOMER or MetaCyc_SCO1814_MONOMER or MetaCyc_SCO1815_MONOMER or MetaCyc_SCO1831_MONOMER or MetaCyc_SCO2388_MONOMER or MetaCyc_SCO2390_MONOMER or MetaCyc_SCO4681_MONOMER or MetaCyc_SCO6564_MONOMER

359. MNXR20331_i, EC 1.3.1.10
   H(+) + a trans-2-enoyl-[acyl-carrier protein] + NADPH <-> NADP(+) + a 2,3,4-saturated fatty acyl-[acp]  (intracellular)

360. MNXR36837_i, EC 2.3.1.41
   CO(2) + a 3-oxoacyl-[acp] + holo-[acyl-carrier protein] <-> a 2,3,4-saturated fatty acyl-[acp] + a malonyl-[acp]  (intracellular)
   Genes: MetaCyc_SCO0330_MONOMER or MetaCyc_SCO0548_MONOMER or MetaCyc_SCO0549_MONOMER or MetaCyc_SCO1246_MONOMER or MetaCyc_SCO1266_MONOMER or MetaCyc_SCO1267_MONOMER or MetaCyc_SCO1271_MONOMER or MetaCyc_SCO1814_MONOMER or MetaCyc_SCO1815_MONOMER or MetaCyc_SCO1831_MONOMER or MetaCyc_SCO2388_MONOMER or MetaCyc_SCO2389_MONOMER or MetaCyc_SCO2390_MONOMER or MetaCyc_SCO3249_MONOMER or MetaCyc_SCO4681_MONOMER or MetaCyc_SCO6564_MONOMER

361. MNXR20525_i, EC 2.3.1.-
   acetyl-[acyl-carrier protein] + CO(2) <-> a malonyl-[acp]  (intracellular)

362. MNXR47463_i, EC 2.3.1.41
   CO(2) + an acetoacetyl-[acp] + holo-[acyl-carrier protein] <-> acetyl-[acyl-carrier protein] + a malonyl-[acp]  (intracellular)
   Genes: MetaCyc_SCO0330_MONOMER or MetaCyc_SCO0548_MONOMER or MetaCyc_SCO0549_MONOMER or MetaCyc_SCO1246_MONOMER or MetaCyc_SCO1266_MONOMER or MetaCyc_SCO1267_MONOMER or MetaCyc_SCO1271_MONOMER or MetaCyc_SCO1814_MONOMER or MetaCyc_SCO1815_MONOMER or MetaCyc_SCO1831_MONOMER or MetaCyc_SCO2388_MONOMER or MetaCyc_SCO2389_MONOMER or MetaCyc_SCO2390_MONOMER or MetaCyc_SCO3249_MONOMER or MetaCyc_SCO4681_MONOMER or MetaCyc_SCO6564_MONOMER

363. MNXR32099_i, EC 1.3.1.54
   H(+) + NADPH + precorrin-6A <-> NADP(+) + precorrin-6B  (intracellular)
   Genes: MetaCyc_SCO3283_MONOMER

364. MNXR23099_i, EC 1.2.1.-
   2 H(+) + glutarate(2-) + NADPH <-> 5-oxopentanoate + H2O + NADP(+)  (intracellular)
   Genes: MetaCyc_SCO7035_MONOMER

365. N,N-dimethylaniline,NADPH:oxygen oxidoreductase(N-oxide-forming) (MNXR7112_i), EC 1.14.13.8
   H2O + N,N-dimethylaniline N-oxide + NADP(+) <-> H(+) + dioxygen + N,N-dimethylaniline + NADPH  (intracellular)
   Genes: MetaCyc_SCO0122_MONOMER

366. MNXR20684_i
   H(+) + 2 H2O + hydrogen peroxide + quinolinate(2-) + phosphate <-> dioxygen + L-aspartate(1-) + glycerone phosphate  (intracellular)
   Genes: MetaCyc_SCO2162_MONOMER

367. RXN1A0-6169
   trans-2,3-epoxyhexanone-ser-thr-D-Trp-asp-asp-D-HPG-S-cdaPS1: + L-aspartate(1-) + glycine + L-asparagine zwitterion + 3 ATP + 3 Mg(2+) <-> trans-2,3-epoxyhexanone-ser-thr-D-Trp-asp-asp-D-HPG-asp-gly-D-Asn-cdaPS2: + 3 CO(2) + 3 ADP + 3 diphosphate(3-) + CDA peptide synthetase I:  (intracellular)
   Genes: MetaCyc_SCO3231_MONOMER

368. RXN1A0-6094
   redQ-dodecanoyl thioester: + redL-ACP2-malonyl thioester: <-> redL-KS-dodecanoyl-ACP2-malonyl thioester: + CO(2) + RedQ:  (intracellular)
   Genes: MetaCyc_SCO5892_MONOMER

369. RXN1A0-6112
   redX-KS-pyrrole-2-carboxyl thioester: + redN-ACP-malonyl thioester: <-> redN-ACP-pyrrolyl-beta-ketothioester: + CO(2) + RedX:  (intracellular)
   Genes: MetaCyc_SCO5890_MONOMER

370. RXN1A0-6190
   acetyl-CoA(4-) + 5 malonyl-CoA + RedQ: <-> redQ-dodecanoyl thioester: + 6 CoA + 5 CO(2)  (intracellular)
   Genes: MetaCyc_MONOMER1A0_6103 or MetaCyc_SCO5886_MONOMER or MetaCyc_SCO5888_MONOMER

371. RXN1A0-6114
   redN-ACP-pyrrolyl-beta-ketothioester: + L-serine <-> HBM: C9H8N2O2 + CO(2) + RedN:  (intracellular)
   Genes: MetaCyc_SCO5890_MONOMER

372. RXN1A0-6171
   trans-2,3-epoxyhexanone-ser-thr-D-Trp-asp-asp-D-HPG-asp-gly-D-Asn-cdaPS2: + L-glutamate + L-tryptophan zwitterion + 2 ATP + 2 Mg(2+) <-> trans-2,3-epoxyhexanone-ser-thr-D-Trp-asp-asp-D-HPG-asp-gly-D-Asn-glu-trp-cdaPS3: + 2 CO(2) + 2 ADP + 2 diphosphate(3-) + CDA peptide synthetase II:  (intracellular)
   Genes: MetaCyc_SCO3232_MONOMER

373. MNXR61463_i, EC 1.2.4.4
   H(+) + 3-methyl-2-oxobutanoate + an [apo BCAA dehydrogenase E2 protein] N6-lipoyl-L-lysine <-> an [apo BCAA dehydrogenase E2 protein] N6-S-[2-methylpropanoyl]dihydrolipoyl-L-lysine + CO(2)  (intracellular)
   Genes: MetaCyc_SCO3816_MONOMER or MetaCyc_SCO3817_MONOMER or MetaCyc_SCO3830_MONOMER or MetaCyc_SCO3831_MONOMER

374. MNXR20389_i, EC 1.4.4.2
   glycine + a [glycine-cleavage complex H protein] N6-lipoyl-L-lysine <-> a [glycine-cleavage complex H protein] N6-aminomethyldihydrolipoyl-L-lysine + CO(2)  (intracellular)
   Genes: MetaCyc_SCO1378_MONOMER

375. MNXR61480_i, EC 1.2.7.3
   CO(2) + 2 reduced ferredoxin + succinyl-CoA <-> CoA + 2 oxidized ferredoxin + 2-oxoglutarate  (intracellular)
   Genes: MetaCyc_SCO4594_MONOMER or MetaCyc_SCO4595_MONOMER or MetaCyc_SCO6269_MONOMER or MetaCyc_SCO6270_MONOMER